One subsystem of C_beijerinckii_13821 (DriesClose/Validation-PaRMMoSaHN), a genome-scale metabolic model of an organism or community that the file does not name: 7 reactions and 5 genes.

1. ATP:D-ribulose 5-phosphotransferase, EC 2.7.1.16
   ATP + D-Ribulose -> H+ + ADP + D-Ribulose5-phosphate  (cytosol)
   Genes: EGBHEG_12355
   KEGG R01526; MetaNetX MNXR103432

2. L-Arabinose aldose-ketose-isomerase, EC 5.3.1.4
   L-Arabinose <-> L-Ribulose  (cytosol)
   Genes: EGBHEG_09035
   KEGG R01761; MetaNetX MNXR107160

3. ATP:L-ribulose 5-phosphotransferase, EC 2.7.1.16
   ATP + L-Ribulose -> H+ + ADP + L-ribulose-5-phosphate  (cytosol)
   Genes: EGBHEG_12355
   KEGG R02439; MetaNetX MNXR103433

4. L-ribulose-5-phosphate 4-epimerase, EC 5.1.3.4
   L-ribulose-5-phosphate <-> D-Xylulose5-phosphate  (cytosol)
   Genes: EGBHEG_09045 or EGBHEG_09650 or EGBHEG_25685
   KEGG R05850; MetaNetX MNXR103434

5. L-Arabinose aldose-ketose-isomerase, EC 5.3.1.4
   beta-L-Arabinose <-> L-Ribulose  (cytosol)
   Genes: EGBHEG_09035

6. L-Arabinose aldose-ketose-isomerase, EC 5.3.1.4
   alpha-L-Arabinose <-> L-Ribulose  (cytosol)
   Genes: EGBHEG_09035

7. ATP:D-ribulose 5-phosphotransferase, EC 2.7.1.16
   ATP + alpha-D-Ribulose -> H+ + ADP + D-Ribulose5-phosphate  (cytosol)
   Genes: EGBHEG_12355

Subsystem: L-arabinose degradation I